One subsystem of rm_A_aegypti (natJimenez/eukaryo_methods), a genome-scale metabolic model of an organism or community that the file does not name: 6 reactions and 18 genes.
The model file names no subsystems; reactions are grouped by the subsystem or pathway that their identifiers have in BiGG, VMH, KEGG or MetaCyc, so a group may be only a fragment of its pathway.

reaction | equation | compartment | EC | gene rule | PMID
4-coumarate coenzyme A ligase;4-coumarate:CoA ligase;4-coumarate-CoA ligase;4-coumaroyl-CoA synthetase;4-coumarate--CoA ligase | ATP + CoA + 4-coumarate → AMP + (E)-4-coumaroyl-CoA + diphosphate | system | 6.2.1.12 | XP_001652383.2 or XP_001656165.1 or XP_001656167.2 or XP_001656463.1 or XP_001662059.1 or XP_001662060.1 or XP_001662062.1 or XP_001662566.2 or XP_001663820.1 or XP_021704597.1 or XP_021704598.1 | -
2-polyprenyl-6-hydroxyphenol methylase | 3-Polyrenyl-benzene-1-2-diols + S-adenosyl-L-methionine → 2-Methoxy-6-polyprenyl-phenols + S-adenosyl-L-homocysteine + H+ | system | 2.1.1.222 | XP_001659135.1 | 10419476, 8703953
tyrosine aminotransferase;L-tyrosine transaminase;L-tyrosine:2-oxoglutarate aminotransferase | 2-oxoglutarate + L-tyrosine ⇌ L-glutamate + 3-(4-hydroxyphenyl)pyruvate | system | 2.6.1.27, 2.6.1.5, 2.6.1.57 | XP_001653614.2 or XP_021712079.1 | -
4-hydroxyphenylpyruvate dioxygenase | oxygen + 3-(4-hydroxyphenyl)pyruvate → CO2 + homogentisate | system | 1.13.11.27 | XP_001649088.2 | -
peptidyl-glutamate 4-carboxylase | CO2 + phylloquinol + oxygen + Protein-alpha-L-Glutamates → vitamin K 2,3-epoxide + CPD-11500 + H+ + H2O | system | 4.1.1.90 | XP_001655674.2 or XP_021697114.1 | -
3-demethylubiquinone-9 3-O-methyltransferase | 3-demethylubiquinol-9 + S-adenosyl-L-methionine → S-adenosyl-L-homocysteine + ubiquinol-9 + H+ | system | 2.1.1.64 | XP_001649843.1 | -

Genes: XP_001652383.2, XP_001656165.1, XP_001656167.2, XP_001656463.1, XP_001662059.1, XP_001662060.1, XP_001662062.1, XP_001662566.2, XP_001663820.1, XP_021704597.1, XP_021704598.1, XP_001659135.1, XP_001653614.2, XP_021712079.1, XP_001649088.2, XP_001655674.2, XP_021697114.1, XP_001649843.1

Subsystem: Ubiquinone and other terpenoid-quinone biosynthesis